m9-EX_cit_e:7.44Context_Model (extrevaro/e-merlin): Transport, ABC system
Organism: Pseudomonas putida KT2440
9 reactions and 30 genes.
The model file names no subsystems; reactions are grouped by the subsystem or pathway that their identifiers have in BiGG, VMH, KEGG or MetaCyc, so a group may be only a fragment of its pathway.

- ATP C10H12N5O13P3 [cytosol] + Choline sulfate [periplasm] + H2O [cytosol] -> ADP C10H12N5O10P2 [cytosol] + Choline sulfate [cytosol] + H+ [cytosol] + Phosphate [cytosol]. Choline sulfate ABC transporter, encoded by (PP_0075 and PP_0076) or (PP_0868 and PP_0869 and PP_0870) or (PP_0868 and PP_0870 and PP_0871).
- ATP C10H12N5O13P3 [cytosol] + N,N-Dimethylglycine [periplasm] + H2O [cytosol] -> ADP C10H12N5O10P2 [cytosol] + N,N-Dimethylglycine [cytosol] + H+ [cytosol] + Phosphate [cytosol]. Glycine betaine transport via ABC system  periplasm, encoded by PP_0294 and PP_0295 and PP_0296.
- ATP C10H12N5O13P3 [cytosol] + Dimethyl sulfone [periplasm] + H2O [cytosol] -> ADP C10H12N5O10P2 [cytosol] + Dimethyl sulfone [cytosol] + H+ [cytosol] + Phosphate [cytosol]. Dimethyl sulfone transport via ABC system  periplasm, encoded by (PP_0231 and PP_0232 and PP_0233) or (PP_0237 and PP_0239 and PP_0240).
- ATP C10H12N5O13P3 [cytosol] + L Ectoine [periplasm] + H2O [cytosol] -> ADP C10H12N5O10P2 [cytosol] + L Ectoine [cytosol] + H+ [cytosol] + Phosphate [cytosol]. L ectoine transport via ABC system  periplasm, encoded by PP_4425 and PP_4426 and PP_4427 and PP_4428.
- ATP C10H12N5O13P3 [cytosol] + H2O [cytosol] + Phenylacetaldehyde [periplasm] -> ADP C10H12N5O10P2 [cytosol] + H+ [cytosol] + Phenylacetaldehyde [cytosol] + Phosphate [cytosol]. Phenylacetaldehyde transport via ABC system  periplasm, encoded by PP_3466 or (PP_2673 and PP_2676).
- ATP C10H12N5O13P3 [cytosol] + H2O [cytosol] + Phenylethyl alcohol [periplasm] -> ADP C10H12N5O10P2 [cytosol] + H+ [cytosol] + Phenylethyl alcohol [cytosol] + Phosphate [cytosol]. Phenylethylethanol abc transporter, encoded by PP_2673 and PP_2676.
- ATP C10H12N5O13P3 [cytosol] + H2O [cytosol] + Siroheme C42H36FeN4O16 [periplasm] -> ADP C10H12N5O10P2 [cytosol] + H+ [cytosol] + Phosphate [cytosol] + Siroheme C42H36FeN4O16 [cytosol]. Siroheme transport via ABC system  periplasm to cytosol, encoded by PP_4686 and PP_4687 and PP_4688 and PP_4689.
- ATP C10H12N5O13P3 [cytosol] + H2O [cytosol] + Pentanesulfonate [periplasm] -> ADP C10H12N5O10P2 [cytosol] + H+ [cytosol] + Pentanesulfonate [cytosol] + Phosphate [cytosol]. Pentanesulfonate transport via ABC system  periplasm, encoded by (PP_0231 and PP_0232 and PP_0233) or (PP_0237 and PP_0239 and PP_0240).
- 4-Aminobutanoate [periplasm] + ATP C10H12N5O13P3 [cytosol] + H2O [cytosol] -> 4-Aminobutanoate [cytosol] + ADP C10H12N5O10P2 [cytosol] + H+ [cytosol] + Phosphate [cytosol]. GABA transport via ABC system  periplasm, encoded by PP_3814 and PP_3815 and PP_3816 and PP_3817.